Pathway: Biosynthesis of nucleotide sugars - Flavobacterium columnare
KEGG pathway fco01250
Organism: Flavobacterium columnare (Prokaryotes > Bacteria > Bacteroidota > Flavobacterium)
The steps and any description are KEGG's general ones. This genome's genes are matched to them by orthology.
Class: Pathway map

## CMP-KDO biosynthesis, ribulose-5P => CMP-KDO (module M00063, complete in this genome)
Step 1: D-Ribulose 5-phosphate => D-Arabinose 5-phosphate. D-Arabinose 5-phosphate <=> D-Ribulose 5-phosphate (R01530, EC 5.3.1.13). Catalysed by arabinose-5-phosphate isomerase: FCOL_12760.
Step 2: D-Arabinose 5-phosphate => 3-Deoxy-D-manno-octulosonate 8-phosphate. 3-Deoxy-D-manno-octulosonate 8-phosphate + Orthophosphate <=> Phosphoenolpyruvate + D-Arabinose 5-phosphate + H2O (R03254, EC 2.5.1.55). Catalysed by 2-dehydro-3-deoxyphosphooctonate aldolase (KDO 8-P synthase): FCOL_00870.
Step 3: 3-Deoxy-D-manno-octulosonate 8-phosphate => 3-Deoxy-D-manno-octulosonate. 3-Deoxy-D-manno-octulosonate 8-phosphate + H2O <=> 3-Deoxy-D-manno-octulosonate + Orthophosphate (R03350, EC 3.1.3.45). Catalysed by 3-deoxy-D-manno-octulosonate 8-phosphate phosphatase (KDO 8-P phosphatase): FCOL_07475.
Step 4: 3-Deoxy-D-manno-octulosonate => CMP-3-deoxy-D-manno-octulosonate. CTP + 3-Deoxy-D-manno-octulosonate <=> Diphosphate + CMP-3-deoxy-D-manno-octulosonate (R03351, EC 2.7.7.38). Catalysed by 3-deoxy-manno-octulosonate cytidylyltransferase (CMP-KDO synthetase): FCOL_00715.

## dTDP-L-Rha biosynthesis, Glc-1P => dTDP-L-Rha (module M00793, complete in this genome)
Step 1: D-Glucose 1-phosphate => dTDP-glucose. dTTP + D-Glucose 1-phosphate <=> Diphosphate + dTDP-glucose (R02328, EC 2.7.7.24). Catalysed by glucose-1-phosphate thymidylyltransferase: FCOL_03655, FCOL_09490.
Step 2: dTDP-glucose => dTDP-4-oxo-6-deoxy-D-glucose. dTDP-glucose <=> dTDP-4-oxo-6-deoxy-D-glucose + H2O (R06513, EC 4.2.1.46). Catalysed by dTDP-glucose 4,6-dehydratase: FCOL_03650, FCOL_08245.
Step 3: dTDP-4-oxo-6-deoxy-D-glucose <=> dTDP-4-dehydro-beta-L-rhamnose (R06514, EC 5.1.3.13). Catalysed by dTDP-4-dehydrorhamnose 3,5-epimerase: FCOL_08255.
Step 4: dTDP-4-dehydro-beta-L-rhamnose => dTDP-L-rhamnose. dTDP-L-rhamnose + NADP+ <=> dTDP-4-dehydro-beta-L-rhamnose + NADPH + H+ (R02777, EC 1.1.1.133). Catalysed by dTDP-4-dehydrorhamnose reductase: FCOL_08250.

## UDP-GalNAcA biosynthesis, UDP-GlcNAc => UDP-GalNAcA (module M01036, complete in this genome)
Step 1: UDP-N-acetyl-alpha-D-glucosamine => UDP-N-acetyl-2-amino-2-deoxy-D-glucuronate. UDP-N-acetyl-alpha-D-glucosamine + 2 NAD+ + H2O <=> UDP-N-acetyl-2-amino-2-deoxy-D-glucuronate + 2 NADH + 2 H+ (R00421, EC 1.1.1.136). Catalysed by UDP-N-acetyl-D-glucosamine/UDP-N-acetyl-D-galactosamine dehydrogenase: FCOL_03640.
Step 2: UDP-N-acetyl-2-amino-2-deoxy-D-glucuronate <=> UDP-N-acetyl-D-galactosaminuronic acid (R08706, EC 5.1.3.45). Catalysed by UDP-N-acetylglucosamine/UDP-N-acetyl-alpha-D-glucosaminouronate 4-epimerase: FCOL_03635.
Step 3: From the substrate of step 1: UDP-N-acetyl-alpha-D-glucosamine <=> UDP-N-acetyl-D-galactosamine (R00418, EC 5.1.3.7). Catalysed by UDP-N-acetylglucosamine/UDP-N-acetyl-alpha-D-glucosaminouronate 4-epimerase: FCOL_03635.
Step 4: UDP-N-acetyl-D-galactosamine => UDP-N-acetyl-D-galactosaminuronic acid. UDP-N-acetyl-D-galactosamine + 2 NAD+ + H2O <=> UDP-N-acetyl-D-galactosaminuronic acid + 2 NADH + 2 H+ (R06894, EC 1.1.1.-). Catalysed by UDP-N-acetyl-D-glucosamine/UDP-N-acetyl-D-galactosamine dehydrogenase: FCOL_03640.

## GDP-Man biosynthesis, Fru-6P => GDP-Man (module M01000, complete in this genome)
Step 1: D-Fructose 6-phosphate <=> D-Mannose 6-phosphate. D-Mannose 6-phosphate <=> D-Fructose 6-phosphate (R00772, EC 5.3.1.8). Catalysed by mannose-6-phosphate isomerase: FCOL_04965.
Step 2: D-Mannose 6-phosphate <=> D-Mannose 1-phosphate (R01818, EC 5.4.2.8). Catalysed by phosphomannomutase: FCOL_00430.
Step 3: D-Mannose 1-phosphate => GDP-mannose. GTP + D-Mannose 1-phosphate <=> Diphosphate + GDP-mannose (R00885, EC 2.7.7.13). Catalysed by mannose-1-phosphate guanylyltransferase: FCOL_10845.

## UDP-MurNAc biosynthesis, Fru-6P => UDP-MurNAc (module M00995, partly present)
Step 1: D-Fructose 6-phosphate => D-Glucosamine 6-phosphate. L-Glutamine + D-Fructose 6-phosphate <=> L-Glutamate + D-Glucosamine 6-phosphate (R00768, EC 2.6.1.16). Catalysed by glutamine---fructose-6-phosphate transaminase (isomerizing): FCOL_13425.
Step 2: D-Glucosamine 6-phosphate => alpha-D-Glucosamine 1-phosphate. Reaction R02060. No gene is listed for this step.
Step 3: alpha-D-Glucosamine 1-phosphate => N-Acetyl-alpha-D-glucosamine 1-phosphate. Reaction R05332. No gene is listed for this step.
Step 4: N-Acetyl-alpha-D-glucosamine 1-phosphate => UDP-N-acetyl-alpha-D-glucosamine. Reaction R00416. No gene is listed for this step.
Step 5: UDP-N-acetyl-alpha-D-glucosamine => UDP-N-acetyl-3-(1-carboxyvinyl)-D-glucosamine. Phosphoenolpyruvate + UDP-N-acetyl-alpha-D-glucosamine <=> UDP-N-acetyl-3-(1-carboxyvinyl)-D-glucosamine + Orthophosphate (R00660, EC 2.5.1.7). Catalysed by UDP-N-acetylglucosamine 1-carboxyvinyltransferase: FCOL_04825.
Step 6: UDP-N-acetyl-3-(1-carboxyvinyl)-D-glucosamine => UDP-N-acetylmuramate. UDP-N-acetylmuramate + NAD+ <=> UDP-N-acetyl-3-(1-carboxyvinyl)-D-glucosamine + NADH + H+ (R03191, EC 1.3.1.98). Catalysed by UDP-N-acetylmuramate dehydrogenase: murB (FCOL_12300). Alternatively: UDP-N-acetylmuramate + NADP+ <=> UDP-N-acetyl-3-(1-carboxyvinyl)-D-glucosamine + NADPH + H+ (R03192, EC 1.3.1.98). Catalysed by UDP-N-acetylmuramate dehydrogenase: murB.

## UDP-Xyl/L-Ara biosynthesis, UDP-Glc => UDP-Xyl => UDP-L-Ala (module M00997, partly present)
Step 1: UDP-glucose => UDP-glucuronate. UDP-glucose + H2O + 2 NAD+ <=> UDP-glucuronate + 2 NADH + 2 H+ (R00286, EC 1.1.1.22). Catalysed by UDPglucose 6-dehydrogenase: FCOL_03645.
Step 2: UDP-glucuronate => UDP-D-xylose. UDP-glucuronate <=> UDP-D-xylose + CO2 (R01384, EC 4.1.1.35). Catalysed by UDP-glucuronate decarboxylase: FCOL_12590.
Step 3: UDP-D-xylose <=> UDP-L-arabinose. Reaction R01473. No gene is listed for this step.

## Further reactions
* N-Acetyl-D-mannosamine 6-phosphate => N-Acetylneuraminate 9-phosphate. N-Acetylneuraminate 9-phosphate + Orthophosphate <=> N-Acetyl-D-mannosamine 6-phosphate + Phosphoenolpyruvate + H2O (R04435, EC 2.5.1.56, 2.5.1.57). Catalysed by sialic acid synthase: FCOL_12635.
* UDP-2-acetamido-2-deoxy-alpha-D-ribo-hex-3-uluronate => UDP-2-acetamido-3-amino-2,3-dideoxy-alpha-D-glucuronate. UDP-2-acetamido-2-deoxy-alpha-D-ribo-hex-3-uluronate + L-Glutamate <=> UDP-2-acetamido-3-amino-2,3-dideoxy-alpha-D-glucuronate + 2-Oxoglutarate (R10141, EC 2.6.1.98). Catalysed by UDP-2-acetamido-2-deoxy-ribo-hexuluronate aminotransferase: FCOL_03295.
* 1,6-Anhydro-N-acetyl-beta-muramate => N-Acetylmuramic acid 6-phosphate. ATP + 1,6-Anhydro-N-acetyl-beta-muramate + H2O <=> ADP + N-Acetylmuramic acid 6-phosphate (R12755, EC 2.7.1.170). Catalysed by anhydro-N-acetylmuramic acid kinase: anmK (FCOL_06480).
* alpha-D-Glucose 6-phosphate => D-Glucose 1-phosphate. D-Glucose 1-phosphate <=> alpha-D-Glucose 6-phosphate (R00959, EC 5.4.2.2). Catalysed by phosphoglucomutase: FCOL_04925.
* D-Mannose 6-phosphate => 3-Deoxy-D-glycero-D-galacto-non-2-ulopyranosonate 9-phosphate. Phosphoenolpyruvate + D-Mannose 6-phosphate + H2O <=> 3-Deoxy-D-glycero-D-galacto-non-2-ulopyranosonate 9-phosphate + Orthophosphate (R11439, EC 2.5.1.132). Catalysed by sialic acid synthase: FCOL_12635.
* UDP-N-acetyl-alpha-D-glucosamine <=> UDP-N-acetyl-D-mannosamine (R00420, EC 5.1.3.14). Catalysed by UDP-N-acetylglucosamine 2-epimerase (non-hydrolysing): FCOL_12585.
* UDP-glucose <=> UDP-alpha-D-galactose (R00291, EC 5.1.3.2). Catalysed by UDP-glucose 4-epimerase: FCOL_03300.
* alpha-D-Glucose 6-phosphate <=> D-Fructose 6-phosphate (R13199, EC 5.3.1.9). Catalysed by glucose-6-phosphate isomerase: pgi (FCOL_09980).

## Modules complete in this genome
* CMP-KDO biosynthesis, ribulose-5P => CMP-KDO (M00063)
* dTDP-L-Rha biosynthesis, Glc-1P => dTDP-L-Rha (M00793)
* UDP-GalNAcA biosynthesis, UDP-GlcNAc => UDP-GalNAcA (M01036)
* GDP-Man biosynthesis, Fru-6P => GDP-Man (M01000)
